De Novo Triacylglycerol Biosynthesis TG(20:0/16:0/i-13:0) (SMP0109159, PW110202)

Organism: Bos taurus
Category: Metabolic

Summary:
A triglyceride (TG, triacylglycerol, TAG, or triacylglyceride) is an ester derived from glycerol and three fatty acids. Triglycerides are the main constituents of body fat in humans and other animals, as well as vegetable fat. They are also present in the blood to enable the bidirectional transference of adipose fat and blood glucose from the liver, and are a major component of human skin oils (Wikipedia). De novo biosynthesis of triglycerides is also known as the phosphatidic acid pathway, and it is mainly associated with the liver and adipose tissue. All membrane-localized enzymes are coloured dark green in the image. First, dihydroxyacetone phosphate (or glycerone phosphate) from glycolysis is used by the cytosolic enzyme glycerol-3-phosphate dehydrogenase [NAD(+)] to synthesize sn-glycerol 3-phosphate. Second, the mitochondrial outer membrane enzyme glycerol-3-phosphate acyltransferase esterifies an acyl-group to the sn-1 position of sn-glycerol 3-phosphate to form 1-acyl-sn-glycerol 3-phosphate (lysophosphatidic acid or LPA). The next three steps are localized to the endoplasmic reticulum membrane. The enzyme 1-acyl-sn-glycerol-3-phosphate acyltransferase converts LPA into phosphatidic acid (1,2-diacyl-sn-glycerol 3-phosphate) by esterifying an acyl-group to the sn-2 position of the glycerol backbone. Next, magnesium-dependent phosphatidate phosphatase catalyzes the conversion of phosphatidic acid into diacylglycerol. Last, the enzyme diacylglycerol O-acyltransferase synthesizes triacylglycerol from diacylglycerol and a fatty acyl-CoA.

Proteins:
Glycerol-3-phosphate dehydrogenase [NAD(+)], cytoplasmic (GPD1, Q5EA88); Dihydroxyacetone phosphate acyltransferase (GNPAT, A4IF87); Lipin 1 (LPIN1, E1BPE8); Diacylglycerol O-acyltransferase 1 (DGAT1, Q8MK44); 1-acyl-sn-glycerol-3-phosphate acyltransferase alpha (AGPAT1, Q95JH2)

Metabolites:
Coenzyme A; DG(20:0/16:0/0:0); Dihydroxyacetone phosphate; Eicosanoyl-CoA; Glycerol 3-phosphate; Hydrogen Ion; Isotridecanoyl-CoA; LPA(20:0/0:0); NAD; NADH; PA(20:0/16:0); Palmityl-CoA; Phosphate; TG(20:0/16:0/i-13:0); Water

Reactions and transport:
1. NADH + Dihydroxyacetone phosphate + Hydrogen Ion => NAD + Glycerol 3-phosphate; catalyst: Glycerol-3-phosphate dehydrogenase [NAD(+)], cytoplasmic (GPD1)
2. Eicosanoyl-CoA + Glycerol 3-phosphate => Coenzyme A + LPA(20:0/0:0); catalyst: Dihydroxyacetone phosphate acyltransferase (GNPAT)
3. Transport: LPA(20:0/0:0) [Mitochondrial Outer Membrane] => LPA(20:0/0:0) [Endoplasmic Reticulum Membrane]
4. LPA(20:0/0:0) + Palmityl-CoA => Coenzyme A + PA(20:0/16:0); catalyst: 1-acyl-sn-glycerol-3-phosphate acyltransferase alpha (AGPAT1)
5. Water + PA(20:0/16:0) => DG(20:0/16:0/0:0) + Phosphate; catalyst: Lipin 1 (LPIN1)
6. DG(20:0/16:0/0:0) + Isotridecanoyl-CoA => Coenzyme A + TG(20:0/16:0/i-13:0); catalyst: Diacylglycerol O-acyltransferase 1 (DGAT1)

Linked pathways:
Glycolysis via Dihydroxyacetone phosphate